blankName (QuantitativeBiology/ai-hackathon-humangem): Metabolism of other amino acids
Organism: Homo sapiens
23 reactions and 28 genes.

1. ATP:selenate adenylyltransferase, EC 2.7.7.4
   ATP + H+ + selenate → adenylylselenate + PPi  (cytosol)
   Genes: PAPSS1 or PAPSS2

2. ATP:adenylylsulfate 3'-phosphotransferase, EC 2.7.1.25
   adenylylselenate + ATP → 3-phosphoadenylylselenate + ADP + H+  (cytosol)
   Genes: PAPSS1 or PAPSS2

3. MAR07130
   3-phosphoadenylylselenate + NADPH → H+ + NADP+ + PAP + selenite  (cytosol)

4. hydrogen selenide:NADP+ oxidoreductase, EC 1.8.1.9
   4 H+ + 3 NADPH + selenite ⇌ 3 H2O + 3 NADP+ + selenide  (cytosol)
   Genes: TXNRD2 or TXNRD3 or TXNRD1

5. ATP:selenide, water phosphotransferase, EC 2.7.9.3
   ATP + H2O + selenide → AMP + Pi + selenophosphate  (cytosol)
   Genes: SEPHS1 or SEPHS2

6. L-selenocysteine selenide-lyase (L-alanine-forming), EC 4.4.1.16
   alanine + H+ + pyridoxal-phosphate + selenide ⇌ pyridoxine-phosphate + selenocysteine  (cytosol)
   Genes: SCLY

7. Selenocystathionine Lysteine-lyase (deaminating), EC 4.4.1.1
   H2O + selenocystathionine ⇌ 2-oxobutyrate + H+ + NH3 + selenocysteine  (cytosol)
   Genes: CTH

8. Selenomethionine methanethiol-lyase (deaminating), EC 4.4.1.1
   H2O + selenomethionine ⇌ 2-oxobutyrate + H+ + methaneselenol + NH3  (cytosol)
   Genes: CTH

9. S-Adenosyl-L-methionine:thiol S-methyltransferase, EC 2.1.1.9
   H+ + SAH + se-methyl-L-selenocysteine ⇌ SAM + selenocysteine  (cytosol)

10. L-Serine hydro-lyase (adding homocysteine), EC 4.2.1.22
   H2O + selenocystathionine → selenohomocysteine + serine  (cytosol)
   Genes: CBS

11. Se-Adenosylselenohomocysteine hydrolase, EC 3.3.1.1
   H2O + se-adenosyl-L-selenohomocysteine ⇌ adenosine + selenohomocysteine  (cytosol)
   Genes: AHCY or AHCYL2

12. MAR07138, EC 1.14.13.8
   H+ + NADPH + O2 + selenomethionine → H2O + NADP+ + selenomethionine-se-oxide  (cytosol)
   Genes: FMO3 or FMO1 or FMO4 or FMO2 or FMO5
   Evidence: PMID 17173378, 15037206

13. ATP:L-selenomethione S-adenosyltransferase, EC 2.5.1.6
   ATP + H2O + selenomethionine ⇌ Pi + PPi + se-adenosylselenomethionine  (cytosol)
   Genes: MAT2B or MAT1A or MAT2A

14. Se-methyl-L-selenocysteine methaneselenol-lyase (deaminating, EC 4.4.1.16
   H2O + se-methyl-L-selenocysteine → H+ + methaneselenol + NH3 + pyruvate  (cytosol)
   Genes: SCLY

15. Selenomethionine:tRNAMet ligase (AMP-forming), EC 6.1.1.10
   ATP + selenomethionine + tRNA(met) → AMP + PPi + selenomethionyl-tRNA(met)  (cytosol)
   Genes: MARS1 or MARS2

16. D-alanine:oxygen oxidoreductase (deaminating), EC 1.4.3.3
   D-alanine + FAD + H2O → FADH2 + H+ + NH3 + pyruvate  (peroxisome)
   Genes: DAO

17. MAR08640, EC 2.1.1.37
   DNA + se-adenosylselenomethionine → DNA-5-methylcytosine + H+ + se-adenosyl-L-selenohomocysteine  (nucleus)
   Genes: (DNMT3B and DNMT1) or TRDMT1 or DNMT3A or DNMT3L

18. D-Arginine:oxygen oxidoreductase (deaminating), EC 1.4.3.3
   D-arginine + FAD + H2O → 5-guanidino-2-oxopentanoate + FADH2 + H+ + NH3  (peroxisome)
   Genes: DAO

19. D-Ornithine:oxygen oxidoreductase (deaminating), EC 1.4.3.3
   D-ornithine + FAD + H2O → 5-amino-2-oxopentanoic acid + FADH2 + H+ + NH3  (peroxisome)
   Genes: DAO

20. Methionine Synthase, EC 2.1.1.13
   5-methyl-THF + selenohomocysteine → H+ + THF + selenomethionine  (nucleus)

21. Methionine Synthase, EC 2.1.1.13
   5-methyl-THF + selenohomocysteine → H+ + selenomethionine + THF  (endoplasmic reticulum)

22. Flavin-Containing Monooxygenase, EC 1.14.13.8
   H+ + NADPH + O2 + selenomethionine → H2O + NADP+ + selenomethionine-se-oxide  (endoplasmic reticulum)
   Genes: FMO3 or FMO1 or FMO4 or FMO2 or FMO5

23. MAR13083
   H+ + hypotaurine + NADH + O2 → H2O + NAD+ + taurine  (cytosol)
   Genes: FMO1
   Evidence: PMID 32156684